Microbial metabolism in diverse environments - Xanthomonas theicola (part 1 of 2)
KEGG pathway xth01120
Organism: Xanthomonas theicola (Prokaryotes > Bacteria > other Gammaproteobacteria > Xanthomonas)
Derived from the reference map by orthology, which does not show that the pathway is active here.
Only part of this genome's gene assignments is listed here.
Class: Pathway map

## Pentose phosphate pathway (Pentose phosphate cycle) (module M00004, complete in this genome)
Step 1: beta-D-Glucose 6-phosphate <=> D-Glucono-1,5-lactone 6-phosphate. beta-D-Glucose 6-phosphate + NADP+ <=> D-Glucono-1,5-lactone 6-phosphate + NADPH + H+ (R02736, EC 1.1.1.363, 1.1.1.49). Catalysed by glucose-6-phosphate 1-dehydrogenase: zwf (G4Q83_12890). Alternatively: beta-D-Glucose 6-phosphate + NAD+ <=> D-Glucono-1,5-lactone 6-phosphate + NADH + H+ (R10907, EC 1.1.1.363). Catalysed by glucose-6-phosphate 1-dehydrogenase: zwf.
Step 2: D-Glucono-1,5-lactone 6-phosphate <=> 6-Phospho-D-gluconate. D-Glucono-1,5-lactone 6-phosphate + H2O <=> 6-Phospho-D-gluconate (R02035, EC 3.1.1.31). Catalysed by 6-phosphogluconolactonase: G4Q83_12900.
Step 3: 6-Phospho-D-gluconate <=> D-Ribulose 5-phosphate. 6-Phospho-D-gluconate + NADP+ <=> D-Ribulose 5-phosphate + CO2 + NADPH + H+ (R01528, EC 1.1.1.44). Catalysed by 6-phosphogluconate dehydrogenase: gnd (G4Q83_17080). Alternatively: 6-Phospho-D-gluconate + NAD+ <=> D-Ribulose 5-phosphate + CO2 + NADH + H+ (R10221, EC 1.1.1.343). Catalysed by 6-phosphogluconate dehydrogenase: gnd.
Step 4: D-Ribulose 5-phosphate <=> D-Xylulose 5-phosphate (R01529, EC 5.1.3.1). Catalysed by ribulose-phosphate 3-epimerase: G4Q83_16910.
Step 5: From the product of step 3: D-Ribulose 5-phosphate <=> D-Ribose 5-phosphate. D-Ribose 5-phosphate <=> D-Ribulose 5-phosphate (R01056, EC 5.3.1.6). Catalysed by ribose 5-phosphate isomerase A: rpiA (G4Q83_03910).
Step 6: D-Ribose 5-phosphate + D-Xylulose 5-phosphate <=> Sedoheptulose 7-phosphate + D-Glyceraldehyde 3-phosphate. Sedoheptulose 7-phosphate + D-Glyceraldehyde 3-phosphate <=> D-Ribose 5-phosphate + D-Xylulose 5-phosphate (R01641, EC 2.2.1.1). Catalysed by transketolase: tkt (G4Q83_10905).
Step 7: Sedoheptulose 7-phosphate + D-Glyceraldehyde 3-phosphate <=> D-Erythrose 4-phosphate + D-Fructose 6-phosphate (R08575, EC 2.2.1.2). Catalysed by transaldolase: G4Q83_22045.
Step 8: D-Erythrose 4-phosphate + D-Xylulose 5-phosphate <=> D-Fructose 6-phosphate + D-Glyceraldehyde 3-phosphate. D-Fructose 6-phosphate + D-Glyceraldehyde 3-phosphate <=> D-Erythrose 4-phosphate + D-Xylulose 5-phosphate (R01067, EC 2.2.1.1). Catalysed by transketolase: tkt.
Step 9: D-Fructose 6-phosphate <=> alpha-D-Glucose 6-phosphate. alpha-D-Glucose 6-phosphate <=> D-Fructose 6-phosphate (R13199, EC 5.3.1.9). Catalysed by glucose-6-phosphate isomerase: pgi (G4Q83_08025).
Step 10: alpha-D-Glucose 6-phosphate <=> beta-D-Glucose 6-phosphate (R02739, EC 5.1.3.15, 5.3.1.9). Catalysed by glucose-6-phosphate 1-epimerase: G4Q83_00195; glucose-6-phosphate isomerase: pgi.

## Methylcitrate cycle (module M00982, complete in this genome)
Step 1: Oxaloacetate + Propanoyl-CoA <=> 2-Methylcitrate. 2-Methylcitrate + CoA <=> Propanoyl-CoA + Oxaloacetate + H2O (R00931, EC 2.3.3.5). Catalysed by 2-methylcitrate synthase: prpC (G4Q83_09005).
Step 2: 2-Methylcitrate <=> 2-Methyl-trans-aconitate. 2-Methylcitrate <=> 2-Methyl-trans-aconitate + H2O (R11263, EC 4.2.1.117). Catalysed by 2-methylcitrate dehydratase (2-methyl-trans-aconitate forming): acnD (G4Q83_09000).
Step 3: 2-Methyl-trans-aconitate <=> (Z)-But-2-ene-1,2,3-tricarboxylate (R11264, EC 5.3.3.-). Catalysed by 2-methylaconitate isomerase: prpF (G4Q83_09940).
Step 4: (Z)-But-2-ene-1,2,3-tricarboxylate <=> (2S,3R)-3-Hydroxybutane-1,2,3-tricarboxylate. (2S,3R)-3-Hydroxybutane-1,2,3-tricarboxylate <=> (Z)-But-2-ene-1,2,3-tricarboxylate + H2O (R04425, EC 4.2.1.99). Catalysed by aconitate hydratase 2 / 2-methylisocitrate dehydratase: acnB (G4Q83_04840); aconitate hydratase A / 2-methylisocitrate dehydratase: acnA (G4Q83_04825).
Step 5: (2S,3R)-3-Hydroxybutane-1,2,3-tricarboxylate <=> Succinate. (2S,3R)-3-Hydroxybutane-1,2,3-tricarboxylate <=> Pyruvate + Succinate (R00409, EC 4.1.3.30). Catalysed by methylisocitrate lyase: prpB (G4Q83_09015).
Step 6: Succinate <=> Fumarate. Quinone + Succinate <=> Hydroquinone + Fumarate (R02164, EC 1.3.5.1). Catalysed by succinate dehydrogenase flavoprotein subunit: G4Q83_12860; succinate dehydrogenase iron-sulfur subunit: G4Q83_12855; succinate dehydrogenase cytochrome b subunit: sdhC (G4Q83_12870); succinate dehydrogenase membrane anchor subunit: sdhD (G4Q83_12865).
Step 7: Fumarate <=> (S)-Malate. (S)-Malate <=> Fumarate + H2O (R01082, EC 4.2.1.2). Catalysed by fumarate hydratase, class I: G4Q83_05955; fumarate hydratase, class II: G4Q83_10480.
Step 8: (S)-Malate <=> Oxaloacetate. (S)-Malate + NAD+ <=> Oxaloacetate + NADH + H+ (R00342, EC 1.1.1.37). Catalysed by malate dehydrogenase: G4Q83_14760.

## Entner-Doudoroff pathway, glucose-6P => glyceraldehyde-3P + pyruvate (module M00008, complete in this genome)
Step 1: beta-D-Glucose 6-phosphate <=> D-Glucono-1,5-lactone 6-phosphate. Reaction R02736 (zwf), as in step 1 of module M00004.
Step 2: D-Glucono-1,5-lactone 6-phosphate <=> 6-Phospho-D-gluconate. Reaction R02035 (G4Q83_12900), as in step 2 of module M00004.
Step 3: 6-Phospho-D-gluconate <=> 2-Dehydro-3-deoxy-6-phospho-D-gluconate. 6-Phospho-D-gluconate <=> 2-Dehydro-3-deoxy-6-phospho-D-gluconate + H2O (R02036, EC 4.2.1.12). Catalysed by phosphogluconate dehydratase: G4Q83_12905.
Step 4: 2-Dehydro-3-deoxy-6-phospho-D-gluconate <=> D-Glyceraldehyde 3-phosphate + Pyruvate (R05605, EC 4.1.2.14). Catalysed by 2-dehydro-3-deoxyphosphogluconate aldolase / (4S)-4-hydroxy-2-oxoglutarate aldolase: G4Q83_12910.

## Assimilatory sulfate reduction, sulfate => H2S (module M00176, complete in this genome)
Step 1: Sulfate <=> Adenylyl sulfate. ATP + Sulfate <=> Diphosphate + Adenylyl sulfate (R00529, EC 2.7.7.4). Catalysed by bifunctional enzyme CysN/CysC: cysN (G4Q83_10750); sulfate adenylyltransferase subunit 2: cysD (G4Q83_10755).
Step 2: Adenylyl sulfate <=> 3'-Phosphoadenylyl sulfate. ATP + Adenylyl sulfate <=> ADP + 3'-Phosphoadenylyl sulfate (R00509, EC 2.7.1.25). Catalysed by bifunctional enzyme CysN/CysC: cysN.
Step 3: 3'-Phosphoadenylyl sulfate <=> Sulfite. Thioredoxin + 3'-Phosphoadenylyl sulfate <=> Thioredoxin disulfide + Sulfite + Adenosine 3',5'-bisphosphate (R02021, EC 1.8.4.8). Catalysed by phosphoadenosine phosphosulfate reductase: G4Q83_10770.
Step 4: Sulfite <=> Hydrogen sulfide. Hydrogen sulfide + 3 NADP+ + 3 H2O <=> Sulfite + 3 NADPH + 3 H+ (R00858, EC 1.8.1.2). Catalysed by sulfite reductase (NADPH) flavoprotein alpha-component: G4Q83_10760, G4Q83_20745; sulfite reductase (NADPH) hemoprotein beta-component: cysI (G4Q83_10765).

## Reductive pentose phosphate cycle (Calvin cycle) (module M00165, partly present)
Step 1: CO2 + D-Ribulose 1,5-bisphosphate <=> 3-Phospho-D-glycerate. Reaction R00024.
Step 2: 3-Phospho-D-glycerate <=> 3-Phospho-D-glyceroyl phosphate. ATP + 3-Phospho-D-glycerate <=> ADP + 3-Phospho-D-glyceroyl phosphate (R01512, EC 2.7.2.3). Catalysed by phosphoglycerate kinase: G4Q83_15045.
Step 3: 3-Phospho-D-glyceroyl phosphate <=> D-Glyceraldehyde 3-phosphate. D-Glyceraldehyde 3-phosphate + Orthophosphate + NAD+ <=> 3-Phospho-D-glyceroyl phosphate + NADH + H+ (R01061, EC 1.2.1.12). Catalysed by glyceraldehyde 3-phosphate dehydrogenase (phosphorylating): gap (G4Q83_15080).
Step 4: D-Glyceraldehyde 3-phosphate <=> Glycerone phosphate (R01015, EC 5.3.1.1). Catalysed by triosephosphate isomerase (TIM): G4Q83_02160.
Step 5: D-Glyceraldehyde 3-phosphate + Glycerone phosphate <=> D-Fructose 1,6-bisphosphate. D-Fructose 1,6-bisphosphate <=> Glycerone phosphate + D-Glyceraldehyde 3-phosphate (R01068, EC 4.1.2.13). Catalysed by fructose-bisphosphate aldolase, class I: G4Q83_10825.
Step 6: D-Fructose 1,6-bisphosphate <=> D-Fructose 6-phosphate. D-Fructose 1,6-bisphosphate + H2O <=> D-Fructose 6-phosphate + Orthophosphate (R00762, EC 3.1.3.11). Catalysed by fructose-1,6-bisphosphatase I: G4Q83_17170.
Step 7: D-Fructose 6-phosphate + D-Glyceraldehyde 3-phosphate <=> D-Erythrose 4-phosphate + D-Xylulose 5-phosphate. Reaction R01067 (tkt), as in step 8 of module M00004.
Step 8: D-Erythrose 4-phosphate + Glycerone phosphate <=> Sedoheptulose 1,7-bisphosphate. Sedoheptulose 1,7-bisphosphate <=> Glycerone phosphate + D-Erythrose 4-phosphate (R01829, EC 4.1.2.13). Catalysed by fructose-bisphosphate aldolase, class I: G4Q83_10825.
Step 9: From the product of step 7: D-Erythrose 4-phosphate + D-Fructose 6-phosphate <=> Sedoheptulose 7-phosphate + D-Glyceraldehyde 3-phosphate. Reaction R08575 (G4Q83_22045), as in step 7 of module M00004.
Step 10: From the product of step 8: Sedoheptulose 1,7-bisphosphate <=> Sedoheptulose 7-phosphate. Reaction R01845.
Step 11: Sedoheptulose 7-phosphate + D-Glyceraldehyde 3-phosphate <=> D-Ribose 5-phosphate + D-Xylulose 5-phosphate. Reaction R01641 (tkt), as in step 6 of module M00004.
Step 12: D-Ribose 5-phosphate <=> D-Ribulose 5-phosphate. Reaction R01056 (rpiA), as in step 5 of module M00004.
Step 13: From the product of step 11: D-Xylulose 5-phosphate <=> D-Ribulose 5-phosphate. Reaction R01529 (G4Q83_16910), as in step 4 of module M00004.
Step 14: D-Ribulose 5-phosphate <=> D-Ribulose 1,5-bisphosphate. Reaction R01523.

## Reductive citrate cycle (Arnon-Buchanan cycle) (module M00173, partly present)
Step 1: Acetyl-CoA <=> Pyruvate. Reaction R01196 or R10866.
Step 2: Pyruvate <=> Phosphoenolpyruvate. ATP + Pyruvate + H2O <=> AMP + Phosphoenolpyruvate + Orthophosphate (R00199, EC 2.7.9.2). Catalysed by pyruvate, water dikinase: ppsA (G4Q83_07805).
Step 3: Phosphoenolpyruvate <=> Oxaloacetate. Orthophosphate + Oxaloacetate <=> H2O + Phosphoenolpyruvate + CO2 (R00345, EC 4.1.1.31). Catalysed by phosphoenolpyruvate carboxylase: ppc (G4Q83_02495).
Step 4: Oxaloacetate <=> (S)-Malate. Reaction R00342 (G4Q83_14760), as in step 8 of module M00982.
Step 5: (S)-Malate <=> Fumarate. Reaction R01082 (G4Q83_05955, G4Q83_10480), as in step 7 of module M00982.
Step 6: Fumarate <=> Succinate. Reaction R02164 (G4Q83_12860, G4Q83_12855, sdhC, sdhD), as in step 6 of module M00982.
Step 7: Succinate <=> Succinyl-CoA. ATP + Succinate + CoA <=> ADP + Orthophosphate + Succinyl-CoA (R00405, EC 6.2.1.5). Catalysed by succinyl-CoA synthetase alpha subunit: sucD (G4Q83_21200); succinyl-CoA synthetase beta subunit: sucC (G4Q83_21195).
Step 8: Succinyl-CoA <=> 2-Oxoglutarate. Reaction R01197.
Step 9: 2-Oxoglutarate <=> Isocitrate. Isocitrate + NADP+ <=> 2-Oxoglutarate + CO2 + NADPH + H+ (R00267, EC 1.1.1.42). Catalysed by isocitrate dehydrogenase: G4Q83_19875.
Step 10: Isocitrate <=> cis-Aconitate. Isocitrate <=> cis-Aconitate + H2O (R01900, EC 4.2.1.3). Catalysed by aconitate hydratase: acnA; aconitate hydratase 2 / 2-methylisocitrate dehydratase: acnB.
Step 11: cis-Aconitate <=> Citrate. Citrate <=> cis-Aconitate + H2O (R01325, EC 4.2.1.3). Catalysed by aconitate hydratase: acnA; aconitate hydratase 2 / 2-methylisocitrate dehydratase: acnB.
Step 12: Citrate <=> (3S)-Citryl-CoA. Reaction R01322.
Step 13: (3S)-Citryl-CoA <=> Oxaloacetate + Acetyl-CoA. Reaction R00354.

## Further reactions
- Acetyl-CoA <=> Malonyl-CoA. ATP + Acetyl-CoA + HCO3- <=> ADP + Orthophosphate + Malonyl-CoA (R00742, EC 6.4.1.2). Catalysed by acetyl-CoA carboxylase, biotin carboxylase subunit: accC (G4Q83_00490); acetyl-CoA carboxylase carboxyl transferase subunit alpha: G4Q83_13460; acetyl-CoA carboxylase carboxyl transferase subunit beta: G4Q83_02070.
- 3-Hydroxypropionyl-CoA <=> Propenoyl-CoA. 3-Hydroxypropionyl-CoA <=> Propenoyl-CoA + H2O (R03045, EC 4.2.1.17). Catalysed by 3-hydroxyacyl-CoA dehydrogenase / enoyl-CoA hydratase / 3-hydroxybutyryl-CoA epimerase: G4Q83_08430.
- Crotonoyl-CoA <=> (S)-3-Hydroxybutanoyl-CoA. (S)-3-Hydroxybutanoyl-CoA <=> Crotonoyl-CoA + H2O (R03026, EC 4.2.1.17). Catalysed by 3-hydroxyacyl-CoA dehydrogenase / enoyl-CoA hydratase / 3-hydroxybutyryl-CoA epimerase: G4Q83_08430.
- (S)-3-Hydroxybutanoyl-CoA <=> Acetoacetyl-CoA. (S)-3-Hydroxybutanoyl-CoA + NAD+ <=> Acetoacetyl-CoA + NADH + H+ (R01975, EC 1.1.1.35). Catalysed by 3-hydroxyacyl-CoA dehydrogenase / enoyl-CoA hydratase / 3-hydroxybutyryl-CoA epimerase: G4Q83_08430; 3-hydroxyacyl-CoA dehydrogenase: G4Q83_08215.
- Acetoacetyl-CoA <=> Acetyl-CoA. 2 Acetyl-CoA <=> CoA + Acetoacetyl-CoA (R00238, EC 2.3.1.16, 2.3.1.9). Catalysed by acetyl-CoA C-acetyltransferase: G4Q83_00700, G4Q83_18840; acetyl-CoA acyltransferase: G4Q83_08220.
- Acetoacetyl-CoA <=> (R)-3-Hydroxybutanoyl-CoA. (R)-3-Hydroxybutanoyl-CoA + NADP+ <=> Acetoacetyl-CoA + NADPH + H+ (R01977, EC 1.1.1.36). Catalysed by acetoacetyl-CoA reductase: phbB (G4Q83_03110), phbB (G4Q83_11205).
- Oxaloacetate + Acetyl-CoA <=> Citrate. Citrate + CoA <=> Acetyl-CoA + H2O + Oxaloacetate (R00351, EC 2.3.3.1, 2.3.3.5). Catalysed by citrate synthase: G4Q83_09020, G4Q83_11085; 2-methylcitrate synthase: prpC.
- Isocitrate <=> Oxalosuccinate. Isocitrate + NADP+ <=> Oxalosuccinate + NADPH + H+ (R01899, EC 1.1.1.42). Catalysed by isocitrate dehydrogenase: G4Q83_19875.
- Oxalosuccinate <=> 2-Oxoglutarate. Oxalosuccinate <=> 2-Oxoglutarate + CO2 (R00268, EC 1.1.1.42). Catalysed by isocitrate dehydrogenase: G4Q83_19875.
- 2-Oxoglutarate <=> L-Glutamate. L-Glutamate + NADP+ + H2O <=> 2-Oxoglutarate + Ammonia + NADPH + H+ (R00248, EC 1.4.1.13). Catalysed by glutamate synthase (NADPH) large chain: gltB (G4Q83_17605); glutamate synthase (NADPH) small chain: G4Q83_17610.
- 5-Aminopentanoate <=> 5-Oxopentanoate. 5-Aminopentanoate + 2-Oxoglutarate <=> 5-Oxopentanoate + L-Glutamate (R02274, EC 2.6.1.48). Catalysed by 4-aminobutyrate aminotransferase / (S)-3-amino-2-methylpropionate transaminase / 5-aminovalerate transaminase: G4Q83_05045.
- 5-Oxopentanoate <=> Glutarate. 5-Oxopentanoate + NAD+ + H2O <=> Glutarate + NADH + H+ (R02401, EC 1.2.1.20). Catalysed by succinate-semialdehyde dehydrogenase / glutarate-semialdehyde dehydrogenase: G4Q83_10310.
- 2-Oxoadipate <=> (R)-2-Hydroxyglutarate. 2-Oxoadipate + Oxygen <=> (R)-2-Hydroxyglutarate + CO2 (R13011, EC 1.13.11.93). Catalysed by 2-oxoadipate dioxygenase/decarboxylase: G4Q83_19970.
- Glycine <=> L-Serine. 5,10-Methylenetetrahydrofolate + Glycine + H2O <=> Tetrahydrofolate + L-Serine (R00945, EC 2.1.2.1). Catalysed by glycine hydroxymethyltransferase: G4Q83_14005.
- Hydroxypyruvate <=> D-Glycerate. D-Glycerate + NAD+ <=> Hydroxypyruvate + NADH + H+ (R01388, EC 1.1.1.81). Catalysed by glyoxylate/hydroxypyruvate/2-ketogluconate reductase: G4Q83_02020.
- 2-Phospho-D-glycerate <=> Phosphoenolpyruvate. 2-Phospho-D-glycerate <=> Phosphoenolpyruvate + H2O (R00658, EC 4.2.1.11). Catalysed by enolase 1/2/3: eno (G4Q83_11700).
- 5-Carboxy-2-pentenoyl-CoA <=> (3S)-3-Hydroxyadipyl-CoA. 5-Carboxy-2-pentenoyl-CoA + H2O <=> (3S)-3-Hydroxyadipyl-CoA (R06942, EC 4.2.1.17). Catalysed by 3-hydroxyacyl-CoA dehydrogenase / enoyl-CoA hydratase / 3-hydroxybutyryl-CoA epimerase: G4Q83_08430.
- (3S)-3-Hydroxyadipyl-CoA <=> 3-Oxoadipyl-CoA. (3S)-3-Hydroxyadipyl-CoA + NAD+ <=> 3-Oxoadipyl-CoA + NADH + H+ (R06941, EC 1.1.1.35). Catalysed by 3-hydroxyacyl-CoA dehydrogenase / enoyl-CoA hydratase / 3-hydroxybutyryl-CoA epimerase: G4Q83_08430.
- 3-Oxoadipyl-CoA <=> Succinyl-CoA. Succinyl-CoA + Acetyl-CoA <=> CoA + 3-Oxoadipyl-CoA (R00829, EC 2.3.1.16, 2.3.1.174). Catalysed by acetyl-CoA acyltransferase: G4Q83_08220; 3-oxoadipyl-CoA thiolase: pcaF (G4Q83_18265).
- Acetate <=> Acetyl-CoA. ATP + Acetate + CoA <=> AMP + Diphosphate + Acetyl-CoA (R00235, EC 6.2.1.1). Catalysed by acetyl-CoA synthetase: acs (G4Q83_16495).
- 10-Formyltetrahydrofolate <=> 5,10-Methenyltetrahydrofolate. 5,10-Methenyltetrahydrofolate + H2O <=> 10-Formyltetrahydrofolate + H+ (R01655, EC 3.5.4.9). Catalysed by methylenetetrahydrofolate dehydrogenase (NADP+) / methenyltetrahydrofolate cyclohydrolase: folD (G4Q83_10980).
- 5,10-Methenyltetrahydrofolate <=> 5,10-Methylenetetrahydrofolate. 5,10-Methylenetetrahydrofolate + NADP+ <=> 5,10-Methenyltetrahydrofolate + NADPH (R01220, EC 1.5.1.5). Catalysed by methylenetetrahydrofolate dehydrogenase (NADP+) / methenyltetrahydrofolate cyclohydrolase: folD.
- 5,10-Methylenetetrahydrofolate <=> 5-Methyltetrahydrofolate. 5-Methyltetrahydrofolate + NAD+ <=> 5,10-Methylenetetrahydrofolate + NADH + H+ (R07168, EC 1.5.1.54). Catalysed by methylenetetrahydrofolate reductase (NADH): metF (G4Q83_13740).
- (2R)-3-Sulfolactate <=> 3-Sulfopyruvate. (2R)-3-Sulfolactate + NAD+ <=> 3-Sulfopyruvate + NADH + H+ (R07136, EC 1.1.1.37). Catalysed by malate dehydrogenase: G4Q83_14760.
- D-Galactonate <=> 2-Dehydro-3-deoxy-D-galactonate. D-Galactonate <=> 2-Dehydro-3-deoxy-D-galactonate + H2O (R03033, EC 4.2.1.6). Catalysed by galactonate dehydratase: dgoD (G4Q83_10560).
- L-Aspartate <=> 4-Phospho-L-aspartate. ATP + L-Aspartate <=> ADP + 4-Phospho-L-aspartate (R00480, EC 2.7.2.4). Catalysed by bifunctional aspartokinase / homoserine dehydrogenase 1: thrA (G4Q83_09560); bifunctional diaminopimelate decarboxylase / aspartate kinase: G4Q83_06625.
- 4-Phospho-L-aspartate <=> L-Aspartate 4-semialdehyde. L-Aspartate 4-semialdehyde + Orthophosphate + NADP+ <=> 4-Phospho-L-aspartate + NADPH + H+ (R02291, EC 1.2.1.11). Catalysed by aspartate-semialdehyde dehydrogenase: G4Q83_02025.
- D-Fructose 6-phosphate <=> D-Fructose 1,6-bisphosphate. ATP + D-Fructose 6-phosphate <=> ADP + D-Fructose 1,6-bisphosphate (R00756, EC 2.7.1.11). Catalysed by ATP-dependent phosphofructokinase / diphosphate-dependent phosphofructokinase: G4Q83_16055.
- (S)-Malate <=> Pyruvate + CO2. (S)-Malate + NADP+ <=> Pyruvate + CO2 + NADPH + H+ (R00216, EC 1.1.1.40). Catalysed by malate dehydrogenase (oxaloacetate-decarboxylating)(NADP+): G4Q83_03205.
- 2-Oxo-2,3-dihydrofuran-5-acetate <=> 3-Oxoadipate. 2-Oxo-2,3-dihydrofuran-5-acetate + H2O <=> 3-Oxoadipate (R02991, EC 3.1.1.24). Catalysed by 3-oxoadipate enol-lactonase: pcaD (G4Q83_17925), pcaD (G4Q83_18245).
- 3-(Methylthio)propanoyl-CoA <=> 3-(Methylthio)acryloyl-CoA. 3-(Methylthio)propanoyl-CoA + Acceptor <=> 3-(Methylthio)acryloyl-CoA + Reduced acceptor (R11130, EC 1.3.99.41). Catalysed by 3-(methylsulfanyl)propanoyl-CoA dehydrogenase: G4Q83_06785.
- Acetate <=> Acetyl-CoA. ATP + Acetate + CoA <=> ADP + Acetyl-CoA + Orthophosphate (R00229, EC 6.2.1.13). Catalysed by acetate---CoA ligase (ADP-forming): G4Q83_17820.
- Glycolate <=> Glyoxylate. Glycolate + NADP+ <=> Glyoxylate + NADPH + H+ (R00465, EC 1.1.1.79). Catalysed by glyoxylate/hydroxypyruvate/2-ketogluconate reductase: G4Q83_02020.
- Fumarate + Acetoacetate <=> 4-Fumarylacetoacetate. Acetoacetate + Fumarate <=> 4-Fumarylacetoacetate + H2O (R01364, EC 3.7.1.2). Catalysed by fumarylacetoacetate (FAA) hydrolase: G4Q83_09185.
- Pyruvate <=> Phosphoenolpyruvate. ATP + Pyruvate <=> ADP + Phosphoenolpyruvate (R00200, EC 2.7.1.40). Catalysed by pyruvate kinase: pyk (G4Q83_15030).
- Pyruvate <=> Acetyl-CoA. Pyruvate + CoA + NAD+ <=> Acetyl-CoA + CO2 + NADH + H+ (R00209, EC 1.2.1.104). Catalysed by pyruvate dehydrogenase E1 component: aceE (G4Q83_15255); dihydrolipoyl dehydrogenase: lpdA (G4Q83_02690), lpdA (G4Q83_10510); pyruvate dehydrogenase E2 component (dihydrolipoyllysine-residue acetyltransferase): aceF (G4Q83_02685).
- Pyruvate + Succinate semialdehyde <=> 2,4-Dihydroxyhept-2-enedioate. Succinate semialdehyde + Pyruvate <=> 2,4-Dihydroxyhept-2-enedioate (R01647, EC 4.1.2.52). Catalysed by 4-hydroxy-2-oxoheptanedioate aldolase: G4Q83_06995.
- Succinate semialdehyde <=> Succinate. Succinate semialdehyde + NAD+ + H2O <=> Succinate + NADH + H+ (R00713, EC 1.2.1.16). Catalysed by succinate-semialdehyde dehydrogenase / glutarate-semialdehyde dehydrogenase: G4Q83_10310.
- Succinate semialdehyde <=> Succinate. Succinate semialdehyde + NADP+ + H2O <=> Succinate + NADPH + H+ (R00714, EC 1.2.1.16, 1.2.1.79). Catalysed by succinate-semialdehyde dehydrogenase / glutarate-semialdehyde dehydrogenase: G4Q83_10310.
- L-Glutamate <=> L-Glutamine. 2 L-Glutamate + NADP+ <=> L-Glutamine + 2-Oxoglutarate + NADPH + H+ (R00114, EC 1.4.1.13). Catalysed by glutamate synthase (NADPH) large chain: gltB; glutamate synthase (NADPH) small chain: G4Q83_17610.
- L-Glutamate <=> 2-Oxoglutarate. L-Glutamate + NAD+ + H2O <=> 2-Oxoglutarate + Ammonia + NADH + H+ (R00243, EC 1.4.1.2). Catalysed by glutamate dehydrogenase: G4Q83_10365.
- 2-Oxoglutarate <=> Succinyl-CoA. 2-Oxoglutarate + CoA + NAD+ <=> Succinyl-CoA + CO2 + NADH + H+ (R08549, EC 1.2.1.105). Catalysed by 2-oxoglutarate dehydrogenase E1 component: G4Q83_10500; dihydrolipoyl dehydrogenase: lpdA; 2-oxoglutarate dehydrogenase E2 component (dihydrolipoamide succinyltransferase): sucB (G4Q83_10505).
- 4-Aminobutanoate <=> Succinate semialdehyde. 4-Aminobutanoate + 2-Oxoglutarate <=> Succinate semialdehyde + L-Glutamate (R01648, EC 2.6.1.19). Catalysed by 4-aminobutyrate aminotransferase / (S)-3-amino-2-methylpropionate transaminase / 5-aminovalerate transaminase: G4Q83_05045.
- L-Glutamate <=> L-Glutamyl-tRNA(Glu). tRNA(Glu) + L-Glutamate + ATP <=> L-Glutamyl-tRNA(Glu) + Diphosphate + AMP (R05578, EC 6.1.1.17). Catalysed by glutamyl-tRNA synthetase: gltX (G4Q83_06220).
- L-Glutamyl-tRNA(Glu) <=> (S)-4-Amino-5-oxopentanoate. L-Glutamyl-tRNA(Glu) + NADPH + H+ <=> (S)-4-Amino-5-oxopentanoate + tRNA(Glu) + NADP+ (R04109, EC 1.2.1.70). Catalysed by glutamyl-tRNA reductase: G4Q83_00075.
- (S)-4-Amino-5-oxopentanoate <=> 5-Aminolevulinate. 5-Aminolevulinate <=> (S)-4-Amino-5-oxopentanoate (R02272, EC 5.4.3.8). Catalysed by glutamate-1-semialdehyde 2,1-aminomutase: hemL (G4Q83_01625).
